Citrate cycle (TCA cycle) - Bifidobacterium breve 689b
KEGG pathway bbrv00020
Organism: Bifidobacterium breve 689b (Prokaryotes > Bacteria > Actinomycetota > Bifidobacterium)
Derived from the reference map by orthology, which does not show that the pathway is active here.
Class: Metabolism > Carbohydrate metabolism

The citrate cycle (TCA cycle, Krebs cycle) is an important aerobic pathway for the final steps of the oxidation of carbohydrates and fatty acids. The cycle starts with acetyl-CoA, the activated form of acetate, derived from glycolysis and pyruvate oxidation for carbohydrates and from beta oxidation of fatty acids. The two-carbon acetyl group in acetyl-CoA is transferred to the four-carbon compound of oxaloacetate to form the six-carbon compound of citrate. In a series of reactions two carbons in citrate are oxidized to CO2 and the reaction pathway supplies NADH for use in the oxidative phosphorylation and other metabolic processes. The pathway also supplies important precursor metabolites including 2-oxoglutarate. At the end of the cycle the remaining four-carbon part is transformed back to oxaloacetate. According to the genome sequence data, many organisms seem to lack genes for the full cycle, but contain genes for specific segments.

Citrate cycle, first carbon oxidation, oxaloacetate => 2-oxoglutarate (module M00010, complete in this genome)
1. Oxaloacetate + Acetyl-CoA <=> Citrate. Citrate + CoA <=> Acetyl-CoA + H2O + Oxaloacetate (R00351, EC 2.3.3.1). Catalysed by citrate synthase: B689b_1492.
2. Citrate <=> Isocitrate. Citrate <=> cis-Aconitate + H2O (R01325, EC 4.2.1.3). Catalysed by aconitate hydratase A / 2-methylisocitrate dehydratase: B689b_1220. Then: Isocitrate <=> cis-Aconitate + H2O (R01900, EC 4.2.1.3). Catalysed by aconitate hydratase A / 2-methylisocitrate dehydratase: B689b_1220. Alternatively: Citrate <=> Isocitrate (R01324, EC 4.2.1.3). Catalysed by aconitate hydratase A / 2-methylisocitrate dehydratase: B689b_1220.
3. Isocitrate => 2-Oxoglutarate. Isocitrate + NADP+ <=> Oxalosuccinate + NADPH + H+ (R01899, EC 1.1.1.42). Catalysed by isocitrate dehydrogenase: B689b_1122. Then: Oxalosuccinate <=> 2-Oxoglutarate + CO2 (R00268, EC 1.1.1.42). Catalysed by isocitrate dehydrogenase: B689b_1122. Alternatively: Isocitrate + NADP+ <=> 2-Oxoglutarate + CO2 + NADPH + H+ (R00267, EC 1.1.1.42). Catalysed by isocitrate dehydrogenase: B689b_1122.

Citrate cycle (TCA cycle, Krebs cycle) (module M00009, partly present)
1. Acetyl-CoA + Oxaloacetate <=> Citrate. Reaction R00351 (B689b_1492), as in step 1 of module M00010.
2. Citrate <=> Isocitrate. Reaction R01325 (B689b_1220), as in step 2 of module M00010. Then: Reaction R01900 (B689b_1220), as in step 2 of module M00010. Alternatively: Reaction R01324 (B689b_1220), as in step 2 of module M00010.
3. Isocitrate => 2-Oxoglutarate. Reaction R01899 (B689b_1122), as in step 3 of module M00010. Then: Reaction R00268 (B689b_1122), as in step 3 of module M00010. Alternatively: Reaction R00267 (B689b_1122), as in step 3 of module M00010.
4. 2-Oxoglutarate + Enzyme N6-(lipoyl)lysine => [Dihydrolipoyllysine-residue succinyltransferase] S-succinyldihydrolipoyllysine. Reaction R00621 then R03316 or R01700. No gene is listed for this step.
5. [Dihydrolipoyllysine-residue succinyltransferase] S-succinyldihydrolipoyllysine <=> Succinyl-CoA + Enzyme N6-(dihydrolipoyl)lysine. Reaction R02570. No gene is listed for this step.
6. Enzyme N6-(dihydrolipoyl)lysine <=> Enzyme N6-(lipoyl)lysine. Enzyme N6-(dihydrolipoyl)lysine + NAD+ <=> Enzyme N6-(lipoyl)lysine + NADH + H+ (R07618, EC 1.8.1.4). Catalysed by dihydrolipoyl dehydrogenase: B689b_0683.
7. Succinyl-CoA <=> Succinate. ATP + Succinate + CoA <=> ADP + Orthophosphate + Succinyl-CoA (R00405, EC 6.2.1.5). Catalysed by succinyl-CoA synthetase alpha subunit: B689b_1034; succinyl-CoA synthetase beta subunit: B689b_1033.
8. Succinate <=> Fumarate. Quinone + Succinate <=> Hydroquinone + Fumarate (R02164, EC 1.3.5.1). Catalysed by succinate dehydrogenase flavoprotein subunit: B689b_0834; succinate dehydrogenase iron-sulfur subunit: B689b_0833.
9. Fumarate <=> (S)-Malate. Reaction R01082. No gene is listed for this step.
10. (S)-Malate => Oxaloacetate. Reaction R00342 or R00361. No gene is listed for this step.

Modules complete in this genome
* Citrate cycle, first carbon oxidation, oxaloacetate => 2-oxoglutarate (M00010)
